Geraniol degradation in Lactiplantibacillus plantarum
Subsystem of Lactobacillus plantarum strain RI-165 (Tjmoutinho/Lactobacillus), a genome-scale metabolic model of Lactiplantibacillus plantarum. It holds 3 reactions and 1 gene.
The model file names no subsystems; reactions are grouped by the subsystem or pathway that their identifiers have in BiGG, VMH, KEGG or MetaCyc, so a group may be only a fragment of its pathway.

reaction | equation | compartment | EC | gene rule | PMID
rxn07875_c: rxn07875 | H2O + NAD + Geranial ⇌ NADH + 2 H+ + Geranic acid | cytosol | 1.2.1.-, 1.2.1.86 | 1590_._357_._peg_._1558 | -
rxn07876_c: rxn07876 | H2O + NAD + (R)-(+)-Citronellal ⇌ NADH + 2 H+ + Citronellate | cytosol | 1.2.1.- | 1590_._357_._peg_._1558 | -
rxn07885_c: rxn07885 | H2O + NAD + (S)-(-)-Citronellal ⇌ NADH + 2 H+ + Citronellate | cytosol | 1.2.1.- | 1590_._357_._peg_._1558 | -